One subsystem of Generated by homology with MetaCyc database (JunGeng/Microbiota-D3), a genome-scale metabolic model of Parabacteroides distasonis ATCC 8503: 3 reactions and 4 genes.

1. glucose-1-phosphate thymidylyltransferase;dTDP-glucose pyrophosphorylase, EC 2.7.7.24
   alpha-D-glucopyranose 1-phosphate + H+ + dTTP -> dTDP-alpha-D-glucose + diphosphate  (system)
   Genes: WP_008772418.1

2. dTDP-glucose 4,6-dehydratase;dTDP-D-glucose 4,6-dehydratase;dTDP-glucose-4,6-dehydratase, EC 4.2.1.46
   dTDP-alpha-D-glucose -> dTDP-4-dehydro-6-deoxy-alpha-D-glucopyranose + H2O  (system)
   Genes: WP_005854971.1 or WP_012056093.1

3. dTDP-4-dehydro-6-deoxy-alpha-D-glucose 3,5-epimerase;dTDP-4-dehydrorhamnose 3,5-epimerase;dTDP-4-keto-6-deoxyglucose 3,5-epimerase;dTDP-4-dehydro-6-deoxy-glucose-3,5-epimerase;dTDP-alpha-L-rhamnose synthase, EC 5.1.3.13
   dTDP-4-dehydro-6-deoxy-alpha-D-glucopyranose -> dTDP-4-dehydro-beta-L-rhamnose  (system)
   Genes: WP_005865007.1

Genes: WP_008772418.1, WP_005854971.1, WP_012056093.1, WP_005865007.1

Subsystem: dTDP-4-O-demethyl-beta-L-noviose biosynthesis